One subsystem of bin_197 (David-Lee86/min-com-choc), a genome-scale metabolic model of an organism or community that the file does not name: 6 reactions and 7 genes.

- 5-amino-1-(5-phospho-β-D-ribosyl)imidazole + ATP + hydrogencarbonate -> 2 H+ + N5-carboxyaminoimidazole ribonucleotide + ADP + phosphate in the cytosol. 5-amino-1-(5-phospho-D-ribosyl)imidazole:carbon-dioxide ligase, encoded by (bin_197_contig7_191112_192242_-) or (bin_197_contig1_177662_178831_+).
- N5-carboxyaminoimidazole ribonucleotide -> 5-amino-1-(5-phospho-D-ribosyl)imidazole-4-carboxylate in the cytosol. 5-carboxyamino-1-(5-phospho-D-ribosyl)imidazole carboxymutase, encoded by (bin_197_contig7_192226_192456_-) or (bin_197_contig7_192486_192710_-).
- ATP + 5-amino-1-(5-phospho-D-ribosyl)imidazole-4-carboxylate + L-aspartate -> H+ + ADP + phosphate + 5'-phosphoribosyl-4-(N-succinocarboxamide)-5-aminoimidazole in the cytosol. 1-(5-Phosphoribosyl)-5-amino-4-carboxyimidazole:L-aspartate ligase, encoded by bin_197_contig7_190378_191109_-.
- 5'-phosphoribosyl-4-(N-succinocarboxamide)-5-aminoimidazole -> fumarate + 5-amino-1-(5-phospho-D-ribosyl)imidazole-4-carboxamide in the cytosol. 1-(5'-Phosphoribosyl)-5-amino-4-(N-succinocarboxamide)-imidazole, encoded by bin_197_contig7_665894_667192_-.
- an N10-formyltetrahydrofolate + 5-amino-1-(5-phospho-D-ribosyl)imidazole-4-carboxamide -> a tetrahydrofolate + 5-formamido-1-(5-phospho-D-ribosyl)-imidazole-4-carboxamide in the cytosol. 10-Formyltetrahydrofolate:5'-phosphoribosyl-5-amino-4-, encoded by bin_197_contig7_182666_184198_-.
- 5-formamido-1-(5-phospho-D-ribosyl)-imidazole-4-carboxamide -> IMP + H2O in the cytosol. IMP 1,2-hydrolase (decyclizing), encoded by bin_197_contig7_182666_184198_-.

Subsystem: inosine-5'-phosphate biosynthesis I